One subsystem of AGORA2 Klebsiella pneumoniae 361 1301, a genome-scale metabolic model of Klebsiella pneumoniae 361 1301, version 2.01: 12 reactions and 13 genes.
Reactions are grouped by the subsystem they have in other AGORA2 strains.

reaction | equation | compartment | EC | gene rule | PMID
N-Acetyl-D-galactosaminyl-(N-acetylneuraminyl)-D-galactosyl-D-glucosylceramide Hydrolase | N-Acetyl-D-galactosaminyl-1,4-beta-N-acetylneuraminyl-2,3-alpha-D- galactosyl-1,4-beta-D-glucosylceramide + Water <-> N-acetylneuraminate + GA2 | cytoplasm | - | J050_RS10715 or WP_002912825.1 or WP_004151964.1 or J050_RS14865 or J050_RS20680 | -
(N-Acetylneuraminyl)-D-galactosyl-D-glucosylceramide hydrolase | beta-D-Galactosyl-1,4-beta-D-glucosylceramide + N-acetylneuraminate <-> alpha-N-acetylneuraminosyl-(2->3)-beta-D-galactosyl-(1->4)-beta-D-glucosylceramide(1-) + Water | cytoplasm | - | J050_RS10715 or WP_004151964.1 or WP_002912825.1 or J050_RS14865 or J050_RS20680 | -
beta-D-Galactosyl-1,4-beta-D-glucosylceramide galactohydrolase | beta-D-Galactosyl-1,4-beta-D-glucosylceramide + Water <-> D-Galactose + D-glucosyl-N-acylsphingosine | cytoplasm | - | J050_RS08735 or WP_002892001.1 or J050_RS09365 | -
beta-D-Galactosyl-1,4-beta-D-glucosylceramide galactohydrolase | beta-D-Galactosyl-1,4-beta-D-glucosylceramide + Water <-> beta D-Galactose + D-glucosyl-N-acylsphingosine | cytoplasm | - | WP_002892001.1 or J050_RS08735 or J050_RS09365 | -
Phosphatidate Phosphatase | ceramide 1-phosphate(2-) + Water -> N-acylsphingosine + hydrogenphosphate | cytoplasm | 3.1.3.4 | WP_002911505.1 | -
Sphingomyelin Synthase (Homo Sapiens) | N-acylsphingosine + Phosphatidylcholine -> diglyceride + sphingomyelin betaine | cytoplasm | - | WP_002921035.1 | -
Sphingomyelin Phosphodiesterase | Water + sphingomyelin betaine -> choline phosphate(1-) + N-acylsphingosine + proton | cytoplasm | 3.1.4.12 | J050_RS04635 or WP_002886704.1 | -
S-Adenosyl-L-Methionine:Phosphodimethylethanolamine N-Methyltransferase | Phosphodimethylethanolamine + S-Adenosyl-L-methionine <-> S-Adenosyl-L-homocysteine + choline phosphate(1-) | cytoplasm | 2.1.1.103 | WP_004150429.1 | -
S-Adenosyl-L-Methionine:Methylethanolamine Phosphate N-Methyltransferase | N-methylethanolaminium phosphate(1-) + S-Adenosyl-L-methionine <-> Phosphodimethylethanolamine + S-Adenosyl-L-homocysteine + 2 proton | cytoplasm | 2.1.1.103 | WP_004150429.1 | -
Phosphatidate Phosphatase | Water + sphingosine 1-phosphate(1-) -> hydrogenphosphate + sphingosine(1+) | cytoplasm | 3.1.3.4 | WP_002911505.1 | -
Sialidase, Cytosol (Neu2) | N-acetylneuraminosyl-D-galactosyl-N-acetyl-D-galactosaminyl-(N-acetylneuraminosyl)-D-galactosyl-D-glucosylceramide dianion + Water -> N-acetylneuraminate + ganglioside GM1 | cytoplasm | - | WP_004151964.1 or WP_002912825.1 or J050_RS14865 or J050_RS10715 or J050_RS20680 | -
3-Sn-Phosphatidate Phosphohydrolase Sphingolipid Metabolism | Water + (2S,3R)-2-azaniumyl-3-hydroxyoctadecyl phosphate -> hydrogenphosphate + sphinganine(1+) | cytoplasm | 3.1.3.4 | WP_002911505.1 | -

Subsystem: Sphingolipid metabolism